MGYG000316747.gff (ParkinsonLab/ChickenGIT_modeling): acetylene degradation
Organism: an organism or community that the file does not name
21 reactions and 8 genes.

reaction | equation | compartment | EC | gene rule | PMID
ATP:acetate phosphotransferase | ATP + Acetate <-> ADP + Acetylphosphate | cytosol | 2.7.2.1 | MGYG000316747_1_22958_24130 | -
acetyl-CoA:phosphate acetyltransferase | Phosphate + Acetyl-CoA <-> CoA + Acetylphosphate | cytosol | 2.3.1.8 | MGYG000316747_1_21942_22928 | -
Ethanol:NAD+ oxidoreductase | NAD + Ethanol <-> H+ + NADH + Acetaldehyde | cytosol | 1.1.1.1 | MGYG000316747_2_103519_106179 | -
acetaldehyde:NAD+ oxidoreductase (CoA-acetylating) | NAD + CoA + Acetaldehyde <-> H+ + Acetyl-CoA + NADH | cytosol | 1.2.1.10 | MGYG000316747_2_103579_106170 | -
Glycerol:NAD+ oxidoreductase | NAD + Glycerol <-> H+ + NADH + D-Glyceraldehyde | cytosol | 1.1.1.1 | MGYG000316747_28_17714_16878 or MGYG000316747_2_103519_106179 or MGYG000316747_3_54326_53493 | -
butanal:NAD+ oxidoreductase (CoA-acylating) | NAD + CoA + Butanal <-> H+ + NADH + Butyryl-CoA | cytosol | 1.2.1.57 | MGYG000316747_2_103579_106161 | -
Retinol:NAD+ oxidoreductase | NAD + Retinol <-> H+ + NADH + Retinal | cytosol | 1.1.1.1 | MGYG000316747_2_103519_106179 | -
Propane-1,3-diol:NAD+ 1-oxidoreductase | H+ + NADH + Propanal <-> NAD + Optal | cytosol | 1.1.1.1 | MGYG000316747_2_103519_106179 or MGYG000316747_6_27272_26133 | -
Phenylethylalcohol:NAD+ oxidoreductase | NAD + 2-phenylethanol <-> H+ + NADH + alpha-Tolualdehyde | cytosol | 1.1.1.1 | MGYG000316747_2_103519_106179 | -
4-Hydroxyphenylethanol:NAD+ oxidoreductase | NAD + Tyrosol <-> H+ + NADH + 4-Hydroxyphenylacetaldehyde | cytosol | 1.1.1.1 | MGYG000316747_2_103519_106179 | -
rxn03282 | NAD + 5beta-Cholestane-3alpha,7alpha,26-triol <-> H+ + NADH + 3alpha,7alpha-Dihydroxy-5beta-cholestan-26-al | cytosol | 1.1.1.1 | MGYG000316747_2_103519_106179 | -
3,4-Dihydroxyphenylethyleneglycol:NAD+ oxidoreductase | NAD + 3,4-Dihydroxyphenylethyleneglycol <-> H+ + NADH + 3,4-Dihydroxymandelaldehyde | cytosol | 1.1.1.1 | MGYG000316747_2_103519_106179 | -
3-Methylbutanol:NAD(P) oxidoreductase | NAD + Isoamyl alcohol <-> H+ + NADH + 3-Methylbutanal | cytosol | 1.1.1.1 | MGYG000316747_2_103519_106179 | -
1-hydroxymethylnaphthalene:NAD+ oxidoreductase | NAD + 1-Naphthalenemethanol <-> H+ + NADH + 1-Naphthaldehyde | cytosol | 1.1.1.1 | MGYG000316747_2_103519_106179 | -
(2-naphthyl)methanol:NAD+ oxidoreductase | NAD + (2-Naphthyl)methanol <-> H+ + NADH + 2-Naphthaldehyde | cytosol | 1.1.1.1 | MGYG000316747_2_103519_106179 | -
Trichloroethanol:NAD+ oxidoreductase | H+ + NADH + Chloral hydrate -> H2O + NAD + Trichloroethanol | cytosol | 1.1.1.1 | MGYG000316747_2_103519_106179 | -
alcophosphamide:NAD+ oxidoreductase | H+ + NADH + Aldophosphamide <-> NAD + Alcophosphamide | cytosol | 1.1.1.1 | MGYG000316747_2_103519_106179 | -
2-phenyl-1,3-propanediol monocarbamate:NAD+ oxidoreductase | NAD + 2-Phenyl-1,3-propanediol monocarbamate <-> H+ + NADH + 3-Carbamoyl-2-phenylpropionaldehyde | cytosol | 1.1.1.1 | MGYG000316747_2_103519_106179 | -
4-hydroxy-5-phenyltetrahydro-1,3-oxazin-2-one:NAD+ oxidoreductase | NAD + 4-Hydroxy-5-phenyltetrahydro-1,3-oxazin-2-one <-> H+ + NADH + 5-Phenyl-1,3-oxazinane-2,4-dione | cytosol | 1.1.1.1 | MGYG000316747_2_103519_106179 | -
trans-3-Chloro-2-propene-1-ol:NAD+ oxidoreductase | NAD + trans-3-Chloro-2-propene-1-ol <-> H+ + NADH + 3-Chloroallyl aldehyde | cytosol | 1.1.1.1 | MGYG000316747_2_103519_106179 | -
cis-3-Chloro-2-propene-1-ol:NAD+ oxidoreductase | NAD + cis-3-Chloro-2-propene-1-ol <-> H+ + NADH + cis-3-Chloroallyl aldehyde | cytosol | 1.1.1.1 | MGYG000316747_2_103519_106179 | -